One subsystem of Path2Models BMID000000140590, a genome-scale metabolic model of Methylobacterium extorquens (strain CM4 / NCIMB 13688): 10 reactions and 8 genes.
The model assigns no subsystems; reactions are grouped by the KEGG pathway of their KEGG reaction, so a group may be only a fragment of its pathway. Arrows are two-way because the pipeline did not curate directions.

- H2O + 4-ammoniobutanal + NAD(+) <-> 2 H(+) + NADH(2-) + 4-aminobutanoate in the intracellular. 4-aminobutanal:NAD+ 1-oxidoreductase (EC 1.2.1.-, 1.2.1.19, 1.2.1.3), encoded by Mchl_3732.
- CoA + 3-oxopropanoate + NAD(+) <-> NADH(2-) + CO(2) + acetyl-CoA(4-) in the intracellular. 3-Oxopropanoate:NAD+ oxidoreductase (decarboxylating, CoA-acetylating) (EC 1.2.1.-, 1.2.1.18, 1.2.1.27), encoded by Mchl_1444.
- H(+) + malonyl-CoA(5-) <-> CO(2) + acetyl-CoA(4-) in the intracellular. malonyl-CoA carboxy-lyase (acetyl-CoA-forming) (EC 4.1.1.9), encoded by Mchl_5195.
- CO(2) + acetyl-CoA(4-) + NADPH <-> CoA + 3-oxopropanoate + NADP(+) in the intracellular. 3-Oxopropanoate:NADP+ oxidoreductase (decarboxylating, CoA-acetylating) (EC 1.2.1.-, 1.2.1.18), encoded by Mchl_1444.
- 3-oxopropanoate + L-alanine zwitterion <-> beta-alanine zwitterion + pyruvate in the intracellular. L-Alanine:3-oxopropanoate aminotransferase (EC 2.6.1.18), encoded by Mchl_1456.
- H(+) + diphosphate(3-) + AMP + (R)-pantothenate <-> beta-alanine zwitterion + ATP + (R)-pantoate in the intracellular. (R)-Pantoate:beta-alanine ligase (AMP-forming) (EC 6.3.2.1), encoded by Mchl_2515.
- H2O + 3-ammoniopropanal + NAD(+) <-> 2 H(+) + NADH(2-) + beta-alanine zwitterion in the intracellular. 3-aminopropanal:NAD+ oxidoreductase (EC 1.2.1.-, 1.2.1.19, 1.2.1.3, 1.2.1.5, 1.2.1.8), encoded by Mchl_3732.
- 3-oxopropanoate + L-glutamate <-> beta-alanine zwitterion + 2-oxoglutarate in the intracellular. beta-alanine:2-oxoglutarate aminotransferase (EC 2.6.1.19, 2.6.1.55), encoded by Mchl_1456.
- H(+) + propionyl-CoA(4-) + FAD <-> H(+) + FADH2 + acryloyl-CoA(4-) in the intracellular. Propanoyl-CoA:(acceptor) 2,3-oxidoreductase (EC 1.3.8.7, 1.3.99.3), encoded by Mchl_5058.
- H2O + acryloyl-CoA(4-) <-> 3-hydroxypropanoyl-CoA(4-) in the intracellular. 3-Hydroxypropionyl-CoA hydro-lyase (EC 4.2.1.116, 4.2.1.17), encoded by Mchl_3565 or Mchl_4607.

Genes: Mchl_3732, Mchl_5058, Mchl_3565, Mchl_4607, Mchl_5195, Mchl_1444, Mchl_1456, Mchl_2515

Subsystem: beta-Alanine metabolism